# Cardiolipin Biosynthesis CL(18:1(9Z)/18:2(9Z,12Z)/18:2(9Z,12Z)/16:0) (SMP0079300, PW080316)

Organism: Bos taurus
Category: Metabolic

## Reactions and transport
1. NADH + Dihydroxyacetone phosphate + Hydrogen Ion => NAD + Glycerol 3-phosphate; catalysed by Glycerol-3-phosphate dehydrogenase [NAD(+)], cytoplasmic (GPD1)
2. Oleoyl-CoA + Glycerol 3-phosphate => Coenzyme A + LPA(18:1(9Z)/0:0); catalysed by Dihydroxyacetone phosphate acyltransferase (GNPAT)
3. Linoleoyl-CoA + LPA(18:1(9Z)/0:0) => Coenzyme A + PA(18:1(9Z)/18:2(9Z,12Z)); catalysed by 1-acyl-sn-glycerol-3-phosphate acyltransferase delta (AGPAT4)
4. Transport: PA(18:1(9Z)/18:2(9Z,12Z)) [Mitochondrial Outer Membrane] => PA(18:1(9Z)/18:2(9Z,12Z)) [Mitochondrial Inner Membrane]
5. Cytidine triphosphate + PA(18:1(9Z)/18:2(9Z,12Z)) => CDP-DG(18:1(9Z)/18:2(9Z,12Z)) + Pyrophosphate; catalysed by Phosphatidate cytidylyltransferase 2 (CDS2); EC 2.7.7.41
6. CDP-DG(18:1(9Z)/18:2(9Z,12Z)) + Glycerol 3-phosphate => Cytidine monophosphate + PGP(18:1(9Z)/18:2(9Z,12Z)); catalysed by CDP-diacylglycerol--glycerol-3-phosphate 3-phosphatidyltransferase, mitochondrial (PGS1); EC 2.7.8.5
7. Water + PGP(18:1(9Z)/18:2(9Z,12Z)) => PG(18:1(9Z)/18:2(9Z,12Z)) + Phosphate; catalysed by Protein tyrosine phosphatase, mitochondrial 1 (PTPMT1)
8. PG(18:1(9Z)/18:2(9Z,12Z)) + CDP-DG(18:2(9Z,12Z)/16:0) => Cytidine monophosphate + CL(18:1(9Z)/18:2(9Z,12Z)/18:2(9Z,12Z)/16:0); catalysed by CRLS1 protein (CRLS1)

## Linked pathways
Glycolysis via Dihydroxyacetone phosphate

## Proteins
Glycerol-3-phosphate dehydrogenase [NAD(+)], cytoplasmic (GPD1, Q5EA88); Phosphatidate cytidylyltransferase 2 (CDS2, A0JNC1); Dihydroxyacetone phosphate acyltransferase (GNPAT, A4IF87); CDP-diacylglycerol--glycerol-3-phosphate 3-phosphatidyltransferase, mitochondrial (PGS1, Q2KJ28); CRLS1 protein (CRLS1, A5PJS7); Protein tyrosine phosphatase, mitochondrial 1 (PTPMT1, Q2NKZ7); 1-acyl-sn-glycerol-3-phosphate acyltransferase delta (AGPAT4, Q5E9R2)

## Metabolites
CDP-DG(18:1(9Z)/18:2(9Z,12Z)); CDP-DG(18:2(9Z,12Z)/16:0); CL(18:1(9Z)/18:2(9Z,12Z)/18:2(9Z,12Z)/16:0); Coenzyme A; Cytidine monophosphate; Cytidine triphosphate; Dihydroxyacetone phosphate; Glycerol 3-phosphate; Hydrogen Ion; LPA(18:1(9Z)/0:0); Linoleoyl-CoA; NAD; NADH; Oleoyl-CoA; PA(18:1(9Z)/18:2(9Z,12Z)); PG(18:1(9Z)/18:2(9Z,12Z)); PGP(18:1(9Z)/18:2(9Z,12Z)); Phosphate; Pyrophosphate; Water

## Summary
Cardiolipin (CL) is an important component of the inner mitochondrial membrane where it constitutes about 20% of the total lipid composition. It is essential for the optimal function of numerous enzymes that are involved in mitochondrial energy metabolism. (Wikipedia) Cardiolipin biosynthesis occurs mainly in the mitochondria, but there also exists an alternative synthesis route for CDP-diacylglycerol that takes place in the endoplasmic reticulum. This second route may supplement this pathway. All membrane-localized enzymes are coloured dark green in the image. First, dihydroxyacetone phosphate (or glycerone phosphate) from glycolysis is used by the cytosolic enzyme glycerol-3-phosphate dehydrogenase [NAD(+)] to synthesize sn-glycerol 3-phosphate. Second, the mitochondrial outer membrane enzyme glycerol-3-phosphate acyltransferase esterifies an acyl-group to the sn-1 position of sn-glycerol 3-phosphate to form 1-acyl-sn-glycerol 3-phosphate (lysophosphatidic acid or LPA). Third, the enzyme 1-acyl-sn-glycerol-3-phosphate acyltransferase converts LPA into phosphatidic acid (PA or 1,2-diacyl-sn-glycerol 3-phosphate) by esterifying an acyl-group to the sn-2 position of the glycerol backbone. PA is then transferred to the inner mitochondrial membrane to continue cardiolipin synthesis. Fourth, magnesium-dependent phosphatidate cytidylyltransferase catalyzes the conversion of PA into CDP-diacylglycerol. Fifth, CDP-diacylglycerol--glycerol-3-phosphate 3-phosphatidyltransferase synthesizes phosphatidylglycerophosphate (PGP). Sixth, phosphatidylglycerophosphatase and protein-tyrosine phosphatase dephosphorylates PGP to form phosphatidylglycerol (PG). Last, cardiolipin synthase catalyzes the synthesis of cardiolipin by transferring a phosphatidyl group from a second CDP-diacylglycerol to PG. It requires a divalent metal cation cofactor.